1-acyl-sn-glycerol-3-phosphate acyltransferase alpha (gene AGPAT1, UniProt Q99943, HMDBP01581, locus 6p21.3); also called 1-AGP acyltransferase 1, 1-AGPAT 1, 1-acylglycerol-3-phosphate O-acyltransferase 1, LPAAT-alpha, Lysophosphatidic acid acyltransferase alpha, Protein G15 (part 34 of 96)

Organism: Homo sapiens

Pathways:
De Novo Triacylglycerol Biosynthesis TG(18:1(11Z)/22:5(4Z,7Z,10Z,13Z,16Z)/20:1(11Z)) (SMP22013); De Novo Triacylglycerol Biosynthesis TG(18:1(11Z)/22:5(4Z,7Z,10Z,13Z,16Z)/20:2(11Z,14Z)) (SMP33123); De Novo Triacylglycerol Biosynthesis TG(18:1(11Z)/22:5(4Z,7Z,10Z,13Z,16Z)/20:3(5Z,8Z,11Z)) (SMP22014); De Novo Triacylglycerol Biosynthesis TG(18:1(11Z)/22:5(4Z,7Z,10Z,13Z,16Z)/20:3(8Z,11Z,14Z)) (SMP33124); De Novo Triacylglycerol Biosynthesis TG(18:1(11Z)/22:5(4Z,7Z,10Z,13Z,16Z)/20:4(5Z,8Z,11Z,14Z)) (SMP22019); De Novo Triacylglycerol Biosynthesis TG(18:1(11Z)/22:5(4Z,7Z,10Z,13Z,16Z)/20:4(8Z,11Z,14Z,17Z)) (SMP22025); De Novo Triacylglycerol Biosynthesis TG(18:1(11Z)/22:5(4Z,7Z,10Z,13Z,16Z)/20:5(5Z,8Z,11Z,14Z,17Z)) (SMP22026); De Novo Triacylglycerol Biosynthesis TG(18:1(11Z)/22:5(4Z,7Z,10Z,13Z,16Z)/22:1(13Z)) (SMP22015); De Novo Triacylglycerol Biosynthesis TG(18:1(11Z)/22:5(4Z,7Z,10Z,13Z,16Z)/22:2(13Z,16Z)) (SMP22020); De Novo Triacylglycerol Biosynthesis TG(18:1(11Z)/22:5(4Z,7Z,10Z,13Z,16Z)/22:4(7Z,10Z,13Z,16Z)) (SMP22021); De Novo Triacylglycerol Biosynthesis TG(18:1(11Z)/22:5(4Z,7Z,10Z,13Z,16Z)/22:5(4Z,7Z,10Z,13Z,16Z)) (SMP22022); De Novo Triacylglycerol Biosynthesis TG(18:1(11Z)/22:5(4Z,7Z,10Z,13Z,16Z)/22:5(7Z,10Z,13Z,16Z,19Z)) (SMP22027); De Novo Triacylglycerol Biosynthesis TG(18:1(11Z)/22:5(4Z,7Z,10Z,13Z,16Z)/22:6(4Z,7Z,10Z,13Z,16Z,19Z)) (SMP22028); De Novo Triacylglycerol Biosynthesis TG(18:1(11Z)/22:5(4Z,7Z,10Z,13Z,16Z)/24:1(15Z)) (SMP22016); De Novo Triacylglycerol Biosynthesis TG(18:1(11Z)/22:5(7Z,10Z,13Z,16Z,19Z)/18:1(11Z)) (SMP22101); De Novo Triacylglycerol Biosynthesis TG(18:1(11Z)/22:5(7Z,10Z,13Z,16Z,19Z)/18:1(9Z)) (SMP22102); De Novo Triacylglycerol Biosynthesis TG(18:1(11Z)/22:5(7Z,10Z,13Z,16Z,19Z)/18:2(9Z,12Z)) (SMP22107); De Novo Triacylglycerol Biosynthesis TG(18:1(11Z)/22:5(7Z,10Z,13Z,16Z,19Z)/18:3(6Z,9Z,12Z)) (SMP22108); De Novo Triacylglycerol Biosynthesis TG(18:1(11Z)/22:5(7Z,10Z,13Z,16Z,19Z)/18:3(9Z,12Z,15Z)) (SMP22113); De Novo Triacylglycerol Biosynthesis TG(18:1(11Z)/22:5(7Z,10Z,13Z,16Z,19Z)/18:4(6Z,9Z,12Z,15Z)) (SMP22114); De Novo Triacylglycerol Biosynthesis TG(18:1(11Z)/22:5(7Z,10Z,13Z,16Z,19Z)/20:1(11Z)) (SMP22103); De Novo Triacylglycerol Biosynthesis TG(18:1(11Z)/22:5(7Z,10Z,13Z,16Z,19Z)/20:2(11Z,14Z)) (SMP33125); De Novo Triacylglycerol Biosynthesis TG(18:1(11Z)/22:5(7Z,10Z,13Z,16Z,19Z)/20:3(5Z,8Z,11Z)) (SMP22104); De Novo Triacylglycerol Biosynthesis TG(18:1(11Z)/22:5(7Z,10Z,13Z,16Z,19Z)/20:3(8Z,11Z,14Z)) (SMP33126); De Novo Triacylglycerol Biosynthesis TG(18:1(11Z)/22:5(7Z,10Z,13Z,16Z,19Z)/20:4(5Z,8Z,11Z,14Z)) (SMP22109); De Novo Triacylglycerol Biosynthesis TG(18:1(11Z)/22:5(7Z,10Z,13Z,16Z,19Z)/20:4(8Z,11Z,14Z,17Z)) (SMP22115); De Novo Triacylglycerol Biosynthesis TG(18:1(11Z)/22:5(7Z,10Z,13Z,16Z,19Z)/20:5(5Z,8Z,11Z,14Z,17Z)) (SMP22116); De Novo Triacylglycerol Biosynthesis TG(18:1(11Z)/22:5(7Z,10Z,13Z,16Z,19Z)/22:1(13Z)) (SMP22105); De Novo Triacylglycerol Biosynthesis TG(18:1(11Z)/22:5(7Z,10Z,13Z,16Z,19Z)/22:2(13Z,16Z)) (SMP22110); De Novo Triacylglycerol Biosynthesis TG(18:1(11Z)/22:5(7Z,10Z,13Z,16Z,19Z)/22:4(7Z,10Z,13Z,16Z)) (SMP22111); De Novo Triacylglycerol Biosynthesis TG(18:1(11Z)/22:5(7Z,10Z,13Z,16Z,19Z)/22:5(4Z,7Z,10Z,13Z,16Z)) (SMP22112); De Novo Triacylglycerol Biosynthesis TG(18:1(11Z)/22:5(7Z,10Z,13Z,16Z,19Z)/22:5(7Z,10Z,13Z,16Z,19Z)) (SMP22117); De Novo Triacylglycerol Biosynthesis TG(18:1(11Z)/22:5(7Z,10Z,13Z,16Z,19Z)/22:6(4Z,7Z,10Z,13Z,16Z,19Z)) (SMP22118); De Novo Triacylglycerol Biosynthesis TG(18:1(11Z)/22:5(7Z,10Z,13Z,16Z,19Z)/24:1(15Z)) (SMP22106); De Novo Triacylglycerol Biosynthesis TG(18:1(11Z)/22:6(4Z,7Z,10Z,13Z,16Z,19Z)/18:1(11Z)) (SMP22119); De Novo Triacylglycerol Biosynthesis TG(18:1(11Z)/22:6(4Z,7Z,10Z,13Z,16Z,19Z)/18:1(9Z)) (SMP22120); De Novo Triacylglycerol Biosynthesis TG(18:1(11Z)/22:6(4Z,7Z,10Z,13Z,16Z,19Z)/18:2(9Z,12Z)) (SMP22125); De Novo Triacylglycerol Biosynthesis TG(18:1(11Z)/22:6(4Z,7Z,10Z,13Z,16Z,19Z)/18:3(6Z,9Z,12Z)) (SMP22126); De Novo Triacylglycerol Biosynthesis TG(18:1(11Z)/22:6(4Z,7Z,10Z,13Z,16Z,19Z)/18:3(9Z,12Z,15Z)) (SMP22131); De Novo Triacylglycerol Biosynthesis TG(18:1(11Z)/22:6(4Z,7Z,10Z,13Z,16Z,19Z)/18:4(6Z,9Z,12Z,15Z)) (SMP22132); De Novo Triacylglycerol Biosynthesis TG(18:1(11Z)/22:6(4Z,7Z,10Z,13Z,16Z,19Z)/20:1(11Z)) (SMP22121); De Novo Triacylglycerol Biosynthesis TG(18:1(11Z)/22:6(4Z,7Z,10Z,13Z,16Z,19Z)/20:2(11Z,14Z)) (SMP33127); De Novo Triacylglycerol Biosynthesis TG(18:1(11Z)/22:6(4Z,7Z,10Z,13Z,16Z,19Z)/20:3(5Z,8Z,11Z)) (SMP22122); De Novo Triacylglycerol Biosynthesis TG(18:1(11Z)/22:6(4Z,7Z,10Z,13Z,16Z,19Z)/20:3(8Z,11Z,14Z)) (SMP33128); De Novo Triacylglycerol Biosynthesis TG(18:1(11Z)/22:6(4Z,7Z,10Z,13Z,16Z,19Z)/20:4(5Z,8Z,11Z,14Z)) (SMP22127); De Novo Triacylglycerol Biosynthesis TG(18:1(11Z)/22:6(4Z,7Z,10Z,13Z,16Z,19Z)/20:4(8Z,11Z,14Z,17Z)) (SMP22133); De Novo Triacylglycerol Biosynthesis TG(18:1(11Z)/22:6(4Z,7Z,10Z,13Z,16Z,19Z)/20:5(5Z,8Z,11Z,14Z,17Z)) (SMP22134); De Novo Triacylglycerol Biosynthesis TG(18:1(11Z)/22:6(4Z,7Z,10Z,13Z,16Z,19Z)/22:1(13Z)) (SMP22123); De Novo Triacylglycerol Biosynthesis TG(18:1(11Z)/22:6(4Z,7Z,10Z,13Z,16Z,19Z)/22:2(13Z,16Z)) (SMP22128); De Novo Triacylglycerol Biosynthesis TG(18:1(11Z)/22:6(4Z,7Z,10Z,13Z,16Z,19Z)/22:4(7Z,10Z,13Z,16Z)) (SMP22129); De Novo Triacylglycerol Biosynthesis TG(18:1(11Z)/22:6(4Z,7Z,10Z,13Z,16Z,19Z)/22:5(4Z,7Z,10Z,13Z,16Z)) (SMP22130); De Novo Triacylglycerol Biosynthesis TG(18:1(11Z)/22:6(4Z,7Z,10Z,13Z,16Z,19Z)/22:5(7Z,10Z,13Z,16Z,19Z)) (SMP22135); De Novo Triacylglycerol Biosynthesis TG(18:1(11Z)/22:6(4Z,7Z,10Z,13Z,16Z,19Z)/22:6(4Z,7Z,10Z,13Z,16Z,19Z)) (SMP22136); De Novo Triacylglycerol Biosynthesis TG(18:1(11Z)/22:6(4Z,7Z,10Z,13Z,16Z,19Z)/24:1(15Z)) (SMP22124); De Novo Triacylglycerol Biosynthesis TG(18:1(11Z)/24:0/18:1(11Z)) (SMP21762); De Novo Triacylglycerol Biosynthesis TG(18:1(11Z)/24:0/18:1(9Z)) (SMP21763); De Novo Triacylglycerol Biosynthesis TG(18:1(11Z)/24:0/18:2(9Z,12Z)) (SMP21768); De Novo Triacylglycerol Biosynthesis TG(18:1(11Z)/24:0/18:3(6Z,9Z,12Z)) (SMP21769); De Novo Triacylglycerol Biosynthesis TG(18:1(11Z)/24:0/18:3(9Z,12Z,15Z)) (SMP21774); De Novo Triacylglycerol Biosynthesis TG(18:1(11Z)/24:0/18:4(6Z,9Z,12Z,15Z)) (SMP21775); De Novo Triacylglycerol Biosynthesis TG(18:1(11Z)/24:0/20:1(11Z)) (SMP21764); De Novo Triacylglycerol Biosynthesis TG(18:1(11Z)/24:0/20:2(11Z,14Z)) (SMP33129); De Novo Triacylglycerol Biosynthesis TG(18:1(11Z)/24:0/20:3(5Z,8Z,11Z)) (SMP21765); De Novo Triacylglycerol Biosynthesis TG(18:1(11Z)/24:0/20:3(8Z,11Z,14Z)) (SMP33130); De Novo Triacylglycerol Biosynthesis TG(18:1(11Z)/24:0/20:4(5Z,8Z,11Z,14Z)) (SMP21770); De Novo Triacylglycerol Biosynthesis TG(18:1(11Z)/24:0/20:4(8Z,11Z,14Z,17Z)) (SMP21776); De Novo Triacylglycerol Biosynthesis TG(18:1(11Z)/24:0/20:5(5Z,8Z,11Z,14Z,17Z)) (SMP21777); De Novo Triacylglycerol Biosynthesis TG(18:1(11Z)/24:0/22:1(13Z)) (SMP21766); De Novo Triacylglycerol Biosynthesis TG(18:1(11Z)/24:0/22:2(13Z,16Z)) (SMP21771); De Novo Triacylglycerol Biosynthesis TG(18:1(11Z)/24:0/22:4(7Z,10Z,13Z,16Z)) (SMP21772); De Novo Triacylglycerol Biosynthesis TG(18:1(11Z)/24:0/22:5(4Z,7Z,10Z,13Z,16Z)) (SMP21773); De Novo Triacylglycerol Biosynthesis TG(18:1(11Z)/24:0/22:5(7Z,10Z,13Z,16Z,19Z)) (SMP21778); De Novo Triacylglycerol Biosynthesis TG(18:1(11Z)/24:0/22:6(4Z,7Z,10Z,13Z,16Z,19Z)) (SMP21779); De Novo Triacylglycerol Biosynthesis TG(18:1(11Z)/24:0/24:1(15Z)) (SMP21767); De Novo Triacylglycerol Biosynthesis TG(18:1(11Z)/24:1(15Z)/18:1(11Z)) (SMP21903); De Novo Triacylglycerol Biosynthesis TG(18:1(11Z)/24:1(15Z)/18:1(9Z)) (SMP21904); De Novo Triacylglycerol Biosynthesis TG(18:1(11Z)/24:1(15Z)/18:2(9Z,12Z)) (SMP21909); De Novo Triacylglycerol Biosynthesis TG(18:1(11Z)/24:1(15Z)/18:3(6Z,9Z,12Z)) (SMP21910); De Novo Triacylglycerol Biosynthesis TG(18:1(11Z)/24:1(15Z)/18:3(9Z,12Z,15Z)) (SMP21915); De Novo Triacylglycerol Biosynthesis TG(18:1(11Z)/24:1(15Z)/18:4(6Z,9Z,12Z,15Z)) (SMP21916); De Novo Triacylglycerol Biosynthesis TG(18:1(11Z)/24:1(15Z)/20:1(11Z)) (SMP21905); De Novo Triacylglycerol Biosynthesis TG(18:1(11Z)/24:1(15Z)/20:2(11Z,14Z)) (SMP33131); De Novo Triacylglycerol Biosynthesis TG(18:1(11Z)/24:1(15Z)/20:3(5Z,8Z,11Z)) (SMP21906); De Novo Triacylglycerol Biosynthesis TG(18:1(11Z)/24:1(15Z)/20:3(8Z,11Z,14Z)) (SMP33132); De Novo Triacylglycerol Biosynthesis TG(18:1(11Z)/24:1(15Z)/20:4(5Z,8Z,11Z,14Z)) (SMP21911); De Novo Triacylglycerol Biosynthesis TG(18:1(11Z)/24:1(15Z)/20:4(8Z,11Z,14Z,17Z)) (SMP21917); De Novo Triacylglycerol Biosynthesis TG(18:1(11Z)/24:1(15Z)/20:5(5Z,8Z,11Z,14Z,17Z)) (SMP21918); De Novo Triacylglycerol Biosynthesis TG(18:1(11Z)/24:1(15Z)/22:1(13Z)) (SMP21907); De Novo Triacylglycerol Biosynthesis TG(18:1(11Z)/24:1(15Z)/22:2(13Z,16Z)) (SMP21912); De Novo Triacylglycerol Biosynthesis TG(18:1(11Z)/24:1(15Z)/22:4(7Z,10Z,13Z,16Z)) (SMP21913); De Novo Triacylglycerol Biosynthesis TG(18:1(11Z)/24:1(15Z)/22:5(4Z,7Z,10Z,13Z,16Z)) (SMP21914); De Novo Triacylglycerol Biosynthesis TG(18:1(11Z)/24:1(15Z)/22:5(7Z,10Z,13Z,16Z,19Z)) (SMP21919); De Novo Triacylglycerol Biosynthesis TG(18:1(11Z)/24:1(15Z)/22:6(4Z,7Z,10Z,13Z,16Z,19Z)) (SMP21920); De Novo Triacylglycerol Biosynthesis TG(18:1(11Z)/24:1(15Z)/24:1(15Z)) (SMP21908); De Novo Triacylglycerol Biosynthesis TG(18:1(9Z)/14:0/18:1(9Z)) (SMP16061); De Novo Triacylglycerol Biosynthesis TG(18:1(9Z)/14:0/18:2(9Z,12Z)) (SMP16062); De Novo Triacylglycerol Biosynthesis TG(18:1(9Z)/14:0/18:3(6Z,9Z,12Z)) (SMP22141); De Novo Triacylglycerol Biosynthesis TG(18:1(9Z)/14:0/18:3(9Z,12Z,15Z)) (SMP22145); De Novo Triacylglycerol Biosynthesis TG(18:1(9Z)/14:0/18:4(6Z,9Z,12Z,15Z)) (SMP22146); De Novo Triacylglycerol Biosynthesis TG(18:1(9Z)/14:0/20:1(11Z)) (SMP22137); De Novo Triacylglycerol Biosynthesis TG(18:1(9Z)/14:0/20:2(11Z,14Z)) (SMP33133); De Novo Triacylglycerol Biosynthesis TG(18:1(9Z)/14:0/20:3(5Z,8Z,11Z)) (SMP22138); De Novo Triacylglycerol Biosynthesis TG(18:1(9Z)/14:0/20:3(8Z,11Z,14Z)) (SMP33134); De Novo Triacylglycerol Biosynthesis TG(18:1(9Z)/14:0/20:4(5Z,8Z,11Z,14Z)) (SMP16063); De Novo Triacylglycerol Biosynthesis TG(18:1(9Z)/14:0/20:4(8Z,11Z,14Z,17Z)) (SMP22147); De Novo Triacylglycerol Biosynthesis TG(18:1(9Z)/14:0/20:5(5Z,8Z,11Z,14Z,17Z)) (SMP22148); De Novo Triacylglycerol Biosynthesis TG(18:1(9Z)/14:0/22:1(13Z)) (SMP22139); De Novo Triacylglycerol Biosynthesis TG(18:1(9Z)/14:0/22:2(13Z,16Z)) (SMP22142); De Novo Triacylglycerol Biosynthesis TG(18:1(9Z)/14:0/22:4(7Z,10Z,13Z,16Z)) (SMP22143); De Novo Triacylglycerol Biosynthesis TG(18:1(9Z)/14:0/22:5(4Z,7Z,10Z,13Z,16Z)) (SMP22144); De Novo Triacylglycerol Biosynthesis TG(18:1(9Z)/14:0/22:5(7Z,10Z,13Z,16Z,19Z)) (SMP22149); De Novo Triacylglycerol Biosynthesis TG(18:1(9Z)/14:0/22:6(4Z,7Z,10Z,13Z,16Z,19Z)) (SMP22150); De Novo Triacylglycerol Biosynthesis TG(18:1(9Z)/14:0/24:1(15Z)) (SMP22140); De Novo Triacylglycerol Biosynthesis TG(18:1(9Z)/14:1(9Z)/18:1(9Z)) (SMP22246); De Novo Triacylglycerol Biosynthesis TG(18:1(9Z)/14:1(9Z)/18:2(9Z,12Z)) (SMP22251); De Novo Triacylglycerol Biosynthesis TG(18:1(9Z)/14:1(9Z)/18:3(6Z,9Z,12Z)) (SMP22252); De Novo Triacylglycerol Biosynthesis TG(18:1(9Z)/14:1(9Z)/18:3(9Z,12Z,15Z)) (SMP22257); De Novo Triacylglycerol Biosynthesis TG(18:1(9Z)/14:1(9Z)/18:4(6Z,9Z,12Z,15Z)) (SMP22258); De Novo Triacylglycerol Biosynthesis TG(18:1(9Z)/14:1(9Z)/20:1(11Z)) (SMP22247); De Novo Triacylglycerol Biosynthesis TG(18:1(9Z)/14:1(9Z)/20:2(11Z,14Z)) (SMP33135); De Novo Triacylglycerol Biosynthesis TG(18:1(9Z)/14:1(9Z)/20:3(5Z,8Z,11Z)) (SMP22248); De Novo Triacylglycerol Biosynthesis TG(18:1(9Z)/14:1(9Z)/20:3(8Z,11Z,14Z)) (SMP33136); De Novo Triacylglycerol Biosynthesis TG(18:1(9Z)/14:1(9Z)/20:4(5Z,8Z,11Z,14Z)) (SMP22253); De Novo Triacylglycerol Biosynthesis TG(18:1(9Z)/14:1(9Z)/20:4(8Z,11Z,14Z,17Z)) (SMP22259); De Novo Triacylglycerol Biosynthesis TG(18:1(9Z)/14:1(9Z)/20:5(5Z,8Z,11Z,14Z,17Z)) (SMP22260); De Novo Triacylglycerol Biosynthesis TG(18:1(9Z)/14:1(9Z)/22:1(13Z)) (SMP22249); De Novo Triacylglycerol Biosynthesis TG(18:1(9Z)/14:1(9Z)/22:2(13Z,16Z)) (SMP22254); De Novo Triacylglycerol Biosynthesis TG(18:1(9Z)/14:1(9Z)/22:4(7Z,10Z,13Z,16Z)) (SMP22255); De Novo Triacylglycerol Biosynthesis TG(18:1(9Z)/14:1(9Z)/22:5(4Z,7Z,10Z,13Z,16Z)) (SMP22256); De Novo Triacylglycerol Biosynthesis TG(18:1(9Z)/14:1(9Z)/22:5(7Z,10Z,13Z,16Z,19Z)) (SMP22261); De Novo Triacylglycerol Biosynthesis TG(18:1(9Z)/14:1(9Z)/22:6(4Z,7Z,10Z,13Z,16Z,19Z)) (SMP22262); De Novo Triacylglycerol Biosynthesis TG(18:1(9Z)/14:1(9Z)/24:1(15Z)) (SMP22250); De Novo Triacylglycerol Biosynthesis TG(18:1(9Z)/15:0/18:1(9Z)) (SMP22151); De Novo Triacylglycerol Biosynthesis TG(18:1(9Z)/15:0/18:2(9Z,12Z)) (SMP22156); De Novo Triacylglycerol Biosynthesis TG(18:1(9Z)/15:0/18:3(6Z,9Z,12Z)) (SMP22157); De Novo Triacylglycerol Biosynthesis TG(18:1(9Z)/15:0/18:3(9Z,12Z,15Z)) (SMP22162); De Novo Triacylglycerol Biosynthesis TG(18:1(9Z)/15:0/18:4(6Z,9Z,12Z,15Z)) (SMP22163); De Novo Triacylglycerol Biosynthesis TG(18:1(9Z)/15:0/20:1(11Z)) (SMP22152); De Novo Triacylglycerol Biosynthesis TG(18:1(9Z)/15:0/20:2(11Z,14Z)) (SMP33137); De Novo Triacylglycerol Biosynthesis TG(18:1(9Z)/15:0/20:3(5Z,8Z,11Z)) (SMP22153); De Novo Triacylglycerol Biosynthesis TG(18:1(9Z)/15:0/20:3(8Z,11Z,14Z)) (SMP33138); De Novo Triacylglycerol Biosynthesis TG(18:1(9Z)/15:0/20:4(5Z,8Z,11Z,14Z)) (SMP22158); De Novo Triacylglycerol Biosynthesis TG(18:1(9Z)/15:0/20:4(8Z,11Z,14Z,17Z)) (SMP22164); De Novo Triacylglycerol Biosynthesis TG(18:1(9Z)/15:0/20:5(5Z,8Z,11Z,14Z,17Z)) (SMP22165); De Novo Triacylglycerol Biosynthesis TG(18:1(9Z)/15:0/22:1(13Z)) (SMP22154); De Novo Triacylglycerol Biosynthesis TG(18:1(9Z)/15:0/22:2(13Z,16Z)) (SMP22159); De Novo Triacylglycerol Biosynthesis TG(18:1(9Z)/15:0/22:4(7Z,10Z,13Z,16Z)) (SMP22160); De Novo Triacylglycerol Biosynthesis TG(18:1(9Z)/15:0/22:5(4Z,7Z,10Z,13Z,16Z)) (SMP22161); De Novo Triacylglycerol Biosynthesis TG(18:1(9Z)/15:0/22:5(7Z,10Z,13Z,16Z,19Z)) (SMP22166); De Novo Triacylglycerol Biosynthesis TG(18:1(9Z)/15:0/22:6(4Z,7Z,10Z,13Z,16Z,19Z)) (SMP22167); De Novo Triacylglycerol Biosynthesis TG(18:1(9Z)/15:0/24:1(15Z)) (SMP22155); De Novo Triacylglycerol Biosynthesis TG(18:1(9Z)/16:0/18:1(9Z)) (SMP22168); De Novo Triacylglycerol Biosynthesis TG(18:1(9Z)/16:0/18:2(9Z,12Z)) (SMP22173); De Novo Triacylglycerol Biosynthesis TG(18:1(9Z)/16:0/18:3(6Z,9Z,12Z)) (SMP22174); De Novo Triacylglycerol Biosynthesis TG(18:1(9Z)/16:0/18:3(9Z,12Z,15Z)) (SMP16064); De Novo Triacylglycerol Biosynthesis TG(18:1(9Z)/16:0/18:4(6Z,9Z,12Z,15Z)) (SMP22179); De Novo Triacylglycerol Biosynthesis TG(18:1(9Z)/16:0/20:1(11Z)) (SMP22169); De Novo Triacylglycerol Biosynthesis TG(18:1(9Z)/16:0/20:2(11Z,14Z)) (SMP16065); De Novo Triacylglycerol Biosynthesis TG(18:1(9Z)/16:0/20:3(5Z,8Z,11Z)) (SMP22170); De Novo Triacylglycerol Biosynthesis TG(18:1(9Z)/16:0/20:3(8Z,11Z,14Z)) (SMP33139); De Novo Triacylglycerol Biosynthesis TG(18:1(9Z)/16:0/20:4(5Z,8Z,11Z,14Z)) (SMP22175); De Novo Triacylglycerol Biosynthesis TG(18:1(9Z)/16:0/20:4(8Z,11Z,14Z,17Z)) (SMP22180); De Novo Triacylglycerol Biosynthesis TG(18:1(9Z)/16:0/20:5(5Z,8Z,11Z,14Z,17Z)) (SMP16066); De Novo Triacylglycerol Biosynthesis TG(18:1(9Z)/16:0/22:1(13Z)) (SMP22171); De Novo Triacylglycerol Biosynthesis TG(18:1(9Z)/16:0/22:2(13Z,16Z)) (SMP22176); De Novo Triacylglycerol Biosynthesis TG(18:1(9Z)/16:0/22:4(7Z,10Z,13Z,16Z)) (SMP22177); De Novo Triacylglycerol Biosynthesis TG(18:1(9Z)/16:0/22:5(4Z,7Z,10Z,13Z,16Z)) (SMP22178); De Novo Triacylglycerol Biosynthesis TG(18:1(9Z)/16:0/22:5(7Z,10Z,13Z,16Z,19Z)) (SMP16067); De Novo Triacylglycerol Biosynthesis TG(18:1(9Z)/16:0/22:6(4Z,7Z,10Z,13Z,16Z,19Z)) (SMP16068); De Novo Triacylglycerol Biosynthesis TG(18:1(9Z)/16:0/24:1(15Z)) (SMP22172); De Novo Triacylglycerol Biosynthesis TG(18:1(9Z)/16:1(9Z)/18:1(9Z)) (SMP22263); De Novo Triacylglycerol Biosynthesis TG(18:1(9Z)/16:1(9Z)/18:2(9Z,12Z)) (SMP22268); De Novo Triacylglycerol Biosynthesis TG(18:1(9Z)/16:1(9Z)/18:3(6Z,9Z,12Z)) (SMP22269); De Novo Triacylglycerol Biosynthesis TG(18:1(9Z)/16:1(9Z)/18:3(9Z,12Z,15Z)) (SMP22274); De Novo Triacylglycerol Biosynthesis TG(18:1(9Z)/16:1(9Z)/18:4(6Z,9Z,12Z,15Z)) (SMP22275); De Novo Triacylglycerol Biosynthesis TG(18:1(9Z)/16:1(9Z)/20:1(11Z)) (SMP22264); De Novo Triacylglycerol Biosynthesis TG(18:1(9Z)/16:1(9Z)/20:2(11Z,14Z)) (SMP33140); De Novo Triacylglycerol Biosynthesis TG(18:1(9Z)/16:1(9Z)/20:3(5Z,8Z,11Z)) (SMP22265); De Novo Triacylglycerol Biosynthesis TG(18:1(9Z)/16:1(9Z)/20:3(8Z,11Z,14Z)) (SMP33141); De Novo Triacylglycerol Biosynthesis TG(18:1(9Z)/16:1(9Z)/20:4(5Z,8Z,11Z,14Z)) (SMP22270); De Novo Triacylglycerol Biosynthesis TG(18:1(9Z)/16:1(9Z)/20:4(8Z,11Z,14Z,17Z)) (SMP22276); De Novo Triacylglycerol Biosynthesis TG(18:1(9Z)/16:1(9Z)/20:5(5Z,8Z,11Z,14Z,17Z)) (SMP22277); De Novo Triacylglycerol Biosynthesis TG(18:1(9Z)/16:1(9Z)/22:1(13Z)) (SMP22266); De Novo Triacylglycerol Biosynthesis TG(18:1(9Z)/16:1(9Z)/22:2(13Z,16Z)) (SMP22271); De Novo Triacylglycerol Biosynthesis TG(18:1(9Z)/16:1(9Z)/22:4(7Z,10Z,13Z,16Z)) (SMP22272); De Novo Triacylglycerol Biosynthesis TG(18:1(9Z)/16:1(9Z)/22:5(4Z,7Z,10Z,13Z,16Z)) (SMP22273); De Novo Triacylglycerol Biosynthesis TG(18:1(9Z)/16:1(9Z)/22:5(7Z,10Z,13Z,16Z,19Z)) (SMP22278); De Novo Triacylglycerol Biosynthesis TG(18:1(9Z)/16:1(9Z)/22:6(4Z,7Z,10Z,13Z,16Z,19Z)) (SMP22279); De Novo Triacylglycerol Biosynthesis TG(18:1(9Z)/16:1(9Z)/24:1(15Z)) (SMP22267); De Novo Triacylglycerol Biosynthesis TG(18:1(9Z)/18:0/18:1(9Z)) (SMP22181); De Novo Triacylglycerol Biosynthesis TG(18:1(9Z)/18:0/18:2(9Z,12Z)) (SMP22186); De Novo Triacylglycerol Biosynthesis TG(18:1(9Z)/18:0/18:3(6Z,9Z,12Z)) (SMP22187); De Novo Triacylglycerol Biosynthesis TG(18:1(9Z)/18:0/18:3(9Z,12Z,15Z)) (SMP16069); De Novo Triacylglycerol Biosynthesis TG(18:1(9Z)/18:0/18:4(6Z,9Z,12Z,15Z)) (SMP22192); De Novo Triacylglycerol Biosynthesis TG(18:1(9Z)/18:0/20:1(11Z)) (SMP22182); De Novo Triacylglycerol Biosynthesis TG(18:1(9Z)/18:0/20:2(11Z,14Z)) (SMP33142); De Novo Triacylglycerol Biosynthesis TG(18:1(9Z)/18:0/20:3(5Z,8Z,11Z)) (SMP22183); De Novo Triacylglycerol Biosynthesis TG(18:1(9Z)/18:0/20:3(8Z,11Z,14Z)) (SMP33143); De Novo Triacylglycerol Biosynthesis TG(18:1(9Z)/18:0/20:4(5Z,8Z,11Z,14Z)) (SMP22188); De Novo Triacylglycerol Biosynthesis TG(18:1(9Z)/18:0/20:4(8Z,11Z,14Z,17Z)) (SMP22193); De Novo Triacylglycerol Biosynthesis TG(18:1(9Z)/18:0/20:5(5Z,8Z,11Z,14Z,17Z)) (SMP22194); De Novo Triacylglycerol Biosynthesis TG(18:1(9Z)/18:0/22:1(13Z)) (SMP22184); De Novo Triacylglycerol Biosynthesis TG(18:1(9Z)/18:0/22:2(13Z,16Z)) (SMP22189); De Novo Triacylglycerol Biosynthesis TG(18:1(9Z)/18:0/22:4(7Z,10Z,13Z,16Z)) (SMP22190); De Novo Triacylglycerol Biosynthesis TG(18:1(9Z)/18:0/22:5(4Z,7Z,10Z,13Z,16Z)) (SMP22191); De Novo Triacylglycerol Biosynthesis TG(18:1(9Z)/18:0/22:5(7Z,10Z,13Z,16Z,19Z)) (SMP22195); De Novo Triacylglycerol Biosynthesis TG(18:1(9Z)/18:0/22:6(4Z,7Z,10Z,13Z,16Z,19Z)) (SMP22196); De Novo Triacylglycerol Biosynthesis TG(18:1(9Z)/18:0/24:1(15Z)) (SMP22185); De Novo Triacylglycerol Biosynthesis TG(18:1(9Z)/18:1(11Z)/18:1(9Z)) (SMP16070); De Novo Triacylglycerol Biosynthesis TG(18:1(9Z)/18:1(11Z)/18:2(9Z,12Z)) (SMP16071); De Novo Triacylglycerol Biosynthesis TG(18:1(9Z)/18:1(11Z)/18:3(6Z,9Z,12Z)) (SMP22284); De Novo Triacylglycerol Biosynthesis TG(18:1(9Z)/18:1(11Z)/18:3(9Z,12Z,15Z)) (SMP22289); De Novo Triacylglycerol Biosynthesis TG(18:1(9Z)/18:1(11Z)/18:4(6Z,9Z,12Z,15Z)) (SMP22290); De Novo Triacylglycerol Biosynthesis TG(18:1(9Z)/18:1(11Z)/20:1(11Z)) (SMP22280); De Novo Triacylglycerol Biosynthesis TG(18:1(9Z)/18:1(11Z)/20:2(11Z,14Z)) (SMP33144); De Novo Triacylglycerol Biosynthesis TG(18:1(9Z)/18:1(11Z)/20:3(5Z,8Z,11Z)) (SMP22281); De Novo Triacylglycerol Biosynthesis TG(18:1(9Z)/18:1(11Z)/20:3(8Z,11Z,14Z)) (SMP33145); De Novo Triacylglycerol Biosynthesis TG(18:1(9Z)/18:1(11Z)/20:4(5Z,8Z,11Z,14Z)) (SMP22285); De Novo Triacylglycerol Biosynthesis TG(18:1(9Z)/18:1(11Z)/20:4(8Z,11Z,14Z,17Z)) (SMP22291); De Novo Triacylglycerol Biosynthesis TG(18:1(9Z)/18:1(11Z)/20:5(5Z,8Z,11Z,14Z,17Z)) (SMP22292); De Novo Triacylglycerol Biosynthesis TG(18:1(9Z)/18:1(11Z)/22:1(13Z)) (SMP22282); De Novo Triacylglycerol Biosynthesis TG(18:1(9Z)/18:1(11Z)/22:2(13Z,16Z)) (SMP22286); De Novo Triacylglycerol Biosynthesis TG(18:1(9Z)/18:1(11Z)/22:4(7Z,10Z,13Z,16Z)) (SMP22287); De Novo Triacylglycerol Biosynthesis TG(18:1(9Z)/18:1(11Z)/22:5(4Z,7Z,10Z,13Z,16Z)) (SMP22288); De Novo Triacylglycerol Biosynthesis TG(18:1(9Z)/18:1(11Z)/22:5(7Z,10Z,13Z,16Z,19Z)) (SMP22293); De Novo Triacylglycerol Biosynthesis TG(18:1(9Z)/18:1(11Z)/22:6(4Z,7Z,10Z,13Z,16Z,19Z)) (SMP22294); De Novo Triacylglycerol Biosynthesis TG(18:1(9Z)/18:1(11Z)/24:1(15Z)) (SMP22283); De Novo Triacylglycerol Biosynthesis TG(18:1(9Z)/18:1(9Z)/18:1(9Z)) (SMP15998); De Novo Triacylglycerol Biosynthesis TG(18:1(9Z)/18:1(9Z)/18:2(9Z,12Z)) (SMP16000); De Novo Triacylglycerol Biosynthesis TG(18:1(9Z)/18:1(9Z)/18:3(6Z,9Z,12Z)) (SMP16072); De Novo Triacylglycerol Biosynthesis TG(18:1(9Z)/18:1(9Z)/18:3(9Z,12Z,15Z)) (SMP16073); De Novo Triacylglycerol Biosynthesis TG(18:1(9Z)/18:1(9Z)/18:4(6Z,9Z,12Z,15Z)) (SMP22298); De Novo Triacylglycerol Biosynthesis TG(18:1(9Z)/18:1(9Z)/20:0) (SMP15997); De Novo Triacylglycerol Biosynthesis TG(18:1(9Z)/18:1(9Z)/20:1(11Z)) (SMP15999); De Novo Triacylglycerol Biosynthesis TG(18:1(9Z)/18:1(9Z)/20:2(11Z,14Z)) (SMP16074); De Novo Triacylglycerol Biosynthesis TG(18:1(9Z)/18:1(9Z)/20:3(5Z,8Z,11Z)) (SMP16075); De Novo Triacylglycerol Biosynthesis TG(18:1(9Z)/18:1(9Z)/20:3(8Z,11Z,14Z)) (SMP16076); De Novo Triacylglycerol Biosynthesis TG(18:1(9Z)/18:1(9Z)/20:4(5Z,8Z,11Z,14Z)) (SMP16001); De Novo Triacylglycerol Biosynthesis TG(18:1(9Z)/18:1(9Z)/20:4(8Z,11Z,14Z,17Z)) (SMP22299); De Novo Triacylglycerol Biosynthesis TG(18:1(9Z)/18:1(9Z)/20:5(5Z,8Z,11Z,14Z,17Z)) (SMP16077)